Cardiolipin Biosynthesis CL(8:0/i-12:0/18:2(9Z,11Z)/18:2(9Z,11Z)) (SMP0552175)

Organism: Bos taurus
Category: Metabolite Pathway / Metabolic
Propagated by homology from SMP0374569

Description
Cardiolipin (CL) is an important component of the inner mitochondrial membrane where it constitutes about 20% of the total lipid composition. It is essential for the optimal function of numerous enzymes that are involved in mitochondrial energy metabolism (Wikipedia). Cardiolipin biosynthesis occurs mainly in the mitochondria, but there also exists an alternative synthesis route for CDP-diacylglycerol that takes place in the endoplasmic reticulum. This second route may supplement this pathway. All membrane-localized enzymes are coloured dark green in the image. First, dihydroxyacetone phosphate (or glycerone phosphate) from glycolysis is used by the cytosolic enzyme glycerol-3-phosphate dehydrogenase [NAD(+)] to synthesize sn-glycerol 3-phosphate. Second, the mitochondrial outer membrane enzyme glycerol-3-phosphate acyltransferase esterifies an acyl-group to the sn-1 position of sn-glycerol 3-phosphate to form 1-acyl-sn-glycerol 3-phosphate (lysophosphatidic acid or LPA). Third, the enzyme 1-acyl-sn-glycerol-3-phosphate acyltransferase converts LPA into phosphatidic acid (PA or 1,2-diacyl-sn-glycerol 3-phosphate) by esterifying an acyl-group to the sn-2 position of the glycerol backbone. PA is then transferred to the inner mitochondrial membrane to continue cardiolipin synthesis. Fourth, magnesium-dependent phosphatidate cytidylyltransferase catalyzes the conversion of PA into CDP-diacylglycerol. Fifth, CDP-diacylglycerol--glycerol-3-phosphate 3-phosphatidyltransferase synthesizes phosphatidylglycerophosphate (PGP). Sixth, phosphatidylglycerophosphatase and protein-tyrosine phosphatase dephosphorylates PGP to form phosphatidylglycerol (PG). Last, cardiolipin synthase catalyzes the synthesis of cardiolipin by transferring a phosphatidyl group from a second CDP-diacylglycerol to PG. It requires a divalent metal cation cofactor.

Reactions among these elements
1. Dihydroxyacetone phosphate + NADH => Glycerol 3-phosphate + NAD; catalyst: Glycerol-3-phosphate dehydrogenase [NAD(+)], cytoplasmic (GPD1)
2. Octanoyl-CoA + Glycerol 3-phosphate => Coenzyme A + LysoPA(8:0/0:0); catalyst: Glycerol-3-phosphate acyltransferase (GNPAT)
3. LysoPA(8:0/0:0) + Isododecanoyl-CoA => Coenzyme A + PA(8:0/i-12:0); catalyst: 1-Acyl-sn-glycerol-3-phosphate acyltransferase epsilon

Proteins
Glycerol-3-phosphate dehydrogenase [NAD(+)], cytoplasmic (GPD1, Q5EA88); Glycerol-3-phosphate dehydrogenase [NAD(+)], cytoplasmic (GPD1, Q2HJE6); Phosphatidate cytidylyltransferase 2 (CDS2, A0JNC1); CDP-diacylglycerol--glycerol-3-phosphate 3-phosphatidyltransferase, mitochondrial (PGS1, Q2KJ28); Glycerol-3-phosphate acyltransferase; 1-Acyl-sn-glycerol-3-phosphate acyltransferase epsilon; Phosphatidylglycerophosphatase and protein-tyrosine phosphatase 1; Cardiolipin synthase

Genes in the diagram
GPAM, AGPAT4, PTPMT1, CRLS1

Metabolites
CDP-DG(18:2(9Z,11Z)/18:2(9Z,11Z)); Coenzyme A; Cytidine monophosphate; Cytidine triphosphate; Dihydroxyacetone phosphate; Glycerol 3-phosphate; Hydrogen Ion; Isododecanoyl-CoA; LysoPA(8:0/0:0); NAD; NADH; Octanoyl-CoA; PA(8:0/i-12:0); PG(16:0/16:0); Phosphate; Pyrophosphate; Water

References
PMID 16305752, PMID 16276094, PMID 19393038